Generated from BioCyc Pathway/Genome Database (djinnome/ypes214092cyc): unsaturated, even numbered fatty acid beta-oxidation
Organism: an organism or community that the file does not name
4 reactions and 3 genes.

1. RXN-7838, EC 4.2.1.17
   a cis-2-enoyl-CoA + H2O → a (3R)-3-hydroxyacyl-CoA  (CCO-CYTOSOL)
   Genes: (YPO1458) or (YPO2747) or (YPO3766)

2. RXN-7699-CPD-650//CROTONYL-COA/WATER.28., EC 4.2.1.119
   (R)-3-hydroxybutanoyl-CoA → crotonyl-CoA + H2O  (CCO-CYTOSOL)
   Genes: YPO1458

3. RXN-7699-CPD-12777//T2-DECENOYL-COA/WATER.33., EC 4.2.1.119
   (R)-3-hydroxydecanoyl-CoA → trans-Delta2-decenoyl-CoA + H2O  (CCO-CYTOSOL)
   Genes: YPO1458

4. RXN-7836, EC 5.3.3.8
   a (3E)-alkan-3-enoyl-CoA → a (2E)-alkan-2-enoyl-CoA  (CCO-CYTOSOL)
   Genes: YPO3766

Genes: YPO1458, YPO2747, YPO3766